A KEGG organism pathway
Organism: Brucella sp. JSBI001 (Prokaryotes > Bacteria > Alphaproteobacteria > Brucella)
Genes are placed on KEGG's reference pathway by orthology. The organism may not use every step.
Only part of this genome's gene assignments is listed here.

Reaction sequence 1 (genes listed for only part of it):
Step 1: D-Erythrose 4-phosphate <=> 4-Phospho-D-erythronate. Reaction R01825.
Step 2: 4-Phospho-D-erythronate <=> 2-Oxo-3-hydroxy-4-phosphobutanoate. Reaction R04210.
Step 3: 2-Oxo-3-hydroxy-4-phosphobutanoate <=> O-Phospho-4-hydroxy-L-threonine. O-Phospho-4-hydroxy-L-threonine + 2-Oxoglutarate <=> 2-Oxo-3-hydroxy-4-phosphobutanoate + L-Glutamate (R05085, EC 2.6.1.52). Catalysed by phosphoserine aminotransferase: LJ361_20515.
Step 4: O-Phospho-4-hydroxy-L-threonine => 2-Amino-3-oxo-4-phosphonooxybutyrate. O-Phospho-4-hydroxy-L-threonine + NAD+ <=> 2-Amino-3-oxo-4-phosphonooxybutyrate + NADH + H+ (R05681, EC 1.1.1.262). Catalysed by 4-hydroxythreonine-4-phosphate dehydrogenase: LJ361_08065.
Step 5: 2-Amino-3-oxo-4-phosphonooxybutyrate => 3-Amino-2-oxopropyl phosphate. 2-Amino-3-oxo-4-phosphonooxybutyrate <=> 3-Amino-2-oxopropyl phosphate + CO2 (R07406, EC 1.1.1.262). Catalysed by 4-hydroxythreonine-4-phosphate dehydrogenase: LJ361_08065.
Step 6: 3-Amino-2-oxopropyl phosphate => Pyridoxine phosphate. Reaction R05838.
Step 7: Pyridoxine phosphate => Pyridoxal phosphate. Pyridoxine phosphate + Oxygen <=> Hydrogen peroxide + Pyridoxal phosphate (R00278, EC 1.4.3.5). Catalysed by pyridoxamine 5'-phosphate oxidase: pdxH (LJ361_02430).

Further reactions:
- O-Phospho-4-hydroxy-L-threonine => 4-Hydroxy-L-threonine. O-Phospho-4-hydroxy-L-threonine + H2O <=> 4-Hydroxy-L-threonine + Orthophosphate (R05086, EC 4.2.3.1). Catalysed by threonine synthase: thrC (LJ361_02760).
- Pyridoxal => Pyridoxal phosphate. ATP + Pyridoxal <=> ADP + Pyridoxal phosphate (R00174, EC 2.7.1.35). Catalysed by pyridoxine kinase: pdxY (LJ361_12780), pdxY (LJ361_21245).
- Pyridoxine <=> Pyridoxal. Pyridoxine + Oxygen <=> Pyridoxal + Hydrogen peroxide (R01711, EC 1.4.3.5). Catalysed by pyridoxamine 5'-phosphate oxidase: pdxH.
- Pyridoxine => Pyridoxine phosphate. ATP + Pyridoxine <=> ADP + Pyridoxine phosphate (R01909, EC 2.7.1.35). Catalysed by pyridoxine kinase: pdxY.
- Pyridoxamine phosphate => Pyridoxal phosphate. Pyridoxamine phosphate + H2O + Oxygen <=> Pyridoxal phosphate + Ammonia + Hydrogen peroxide (R00277, EC 1.4.3.5). Catalysed by pyridoxamine 5'-phosphate oxidase: pdxH.
- Pyridoxamine <=> Pyridoxal. Pyridoxamine + H2O + Oxygen <=> Pyridoxal + Ammonia + Hydrogen peroxide (R01710, EC 1.4.3.5). Catalysed by pyridoxamine 5'-phosphate oxidase: pdxH.
- Pyridoxamine => Pyridoxamine phosphate. ATP + Pyridoxamine <=> ADP + Pyridoxamine phosphate (R02493, EC 2.7.1.35). Catalysed by pyridoxine kinase: pdxY.

Name of this pathway: Vitamin B6 metabolism - Brucella sp. JSBI001
KEGG pathway bruc00750
Class: Metabolism > Metabolism of cofactors and vitamins
